Glycolysis / Gluconeogenesis in Gardnerella vaginalis
Subsystem of 2702.153 (emmamglass/bacterialvaginosis_interactions), a genome-scale metabolic model of Gardnerella vaginalis. It holds 16 reactions and 24 genes.
The model file names no subsystems; reactions are grouped by the subsystem or pathway that their identifiers have in BiGG, VMH, KEGG or MetaCyc, so a group may be only a fragment of its pathway.
The model names genes by KEGG entries, such as gvg:HMPREF0421_20841. These are probably homologs, not this organism's own genes.

- Ethanol + NAD <=> Acetaldehyde + NADH + H+ in the cytosol. ALCOHOL-DEHYDROG-RXN (EC 1.1.1.1, 1.1.1.71), encoded by gvg:HMPREF0421_20841 or gvh:HMPREF9231_0240.
- H2O + NADP + Acetaldehyde <=> Acetate + NADPH + 2 H+ in the cytosol. Aldehyde Dehydrogenase, Putative / Antiquitin, Putative (EC 1.2.1.3, 1.2.1.4, 1.2.1.5), encoded by ccn:H924_11765.
- 3-Phosphoglycerate + ATP <=> 1,3-Bisphospho-D-glycerate + ADP in the cytosol. 3-PGK (EC 2.7.2.3), encoded by gva:HMPREF0424_0908 or dsd:GD606_04755.
- NAD + Phosphate + Glyceraldehyde3-phosphate <=> NADH + H+ + 1,3-Bisphospho-D-glycerate in the cytosol. 3-phosphoglyceraldehyde dehydrogenase (EC 1.2.1.12, 1.2.1.59), encoded by gvg:HMPREF0421_21168.
- Glucose-1-phosphate <=> D-glucose-6-phosphate in the cytosol. Phosphoglucomutase (EC 5.4.2.2, 5.4.2.5), encoded by scou:SCORR_v1c07590 or gva:HMPREF0424_0298.
- D-glucose-6-phosphate <=> beta-D-Glucose 6-phosphate in the cytosol. Glucose-6-Phosphate Isomerase (EC 5.1.3.15, 5.3.1.9), encoded by sniv:SFSGTM_15350 or gva:HMPREF0424_0343.
- ATP + beta-D-Glucose <=> beta-D-Glucose 6-phosphate + ADP + H+ in the cytosol. Glucokinase (EC 2.7.1.1, 2.7.1.2), encoded by bks:BBKW_1887 or pmo:Pmob_0855.
- beta-D-Glucose 6-phosphate <=> D-fructose-6-phosphate in the cytosol. Glucose-6-Phosphate Isomerase (EC 5.3.1.9), encoded by sniv:SFSGTM_15350 or gva:HMPREF0424_0343.
- 3-Phosphoglycerate <=> 2-Phospho-D-glycerate in the cytosol. 2-Phospho-D-glycerate 2,3-phosphomutase (EC 5.4.2.1, 5.4.2.11, 5.4.2.12), encoded by gvg:HMPREF0421_20538 or ssah:HSISS4_00897 or nct:NMSP_1527 or bcho:BcFMB_06125 or bths:CNY62_11350 or noz:DMB37_07705.
- 2-Phospho-D-glycerate <=> Phosphoenolpyruvate + H2O in the cytosol. 14-3-2-protein (EC 4.2.1.11), encoded by gva:HMPREF0424_0662.
- ADP + Phosphoenolpyruvate + H+ <=> ATP + Pyruvate in the cytosol. ATP:pyruvate 2-O-phosphotransferase (EC 2.7.1.40), encoded by gva:HMPREF0424_0607.
- Pyruvate + TPP + H+ => CO2 + 2-Hydroxyethyl-ThPP in the cytosol. pyruvate dehydrogenase E1 component alpha subunit (EC 1.2.4.1, 2.2.1.6, 4.1.1.1), encoded by gvg:HMPREF0421_20896.
- ATP + ALPHA-D-GLUCOSE <=> 6-O-phosphonato-alpha-D-glucopyranose + ADP + H+ in the cytosol. ATP:alpha-D-glucose 6-phosphotransferase (EC 2.7.1.1, 2.7.1.2), encoded by bks:BBKW_1887 or pmo:Pmob_0855.
- 6-O-phosphonato-alpha-D-glucopyranose <=> 6-O-phosphonato-beta-D-fructofuranose in the cytosol. RXN-6182 (EC 5.3.1.9), encoded by sniv:SFSGTM_15350 or gva:HMPREF0424_0343.
- 1,6-di-O-phosphonato-beta-D-fructofuranose <=> Glycerone-phosphate + Glyceraldehyde3-phosphate in the cytosol. 1,6-Diphosphofructose aldolase (EC 4.1.2.13), encoded by gva:HMPREF0424_0114.
- Glyceraldehyde3-phosphate <=> Glycerone-phosphate in the cytosol. Triosephosphate Isomerase (EC 5.3.1.1), encoded by tgy:X802_05030 or gva:HMPREF0424_0907.